Gut microbiome atlas model msp_0083: Terpenoid backbone biosynthesis
Organism: Parabacteroides johnsonii (metagenomic species pangenome msp_0083)
16 reactions.
The model file names no subsystems; reactions are grouped by the subsystem or pathway that their identifiers have in BiGG, VMH, KEGG or MetaCyc, so a group may be only a fragment of its pathway.

reaction | equation | compartment | EC | gene rule | PMID
(R)-Mevalonate:NAD+ oxidoreductase (CoA-acetylating) | 2 NAD + CoA + Mevalonic acid ⇌ 2 NADH + 2 H+ + HMG-CoA | cytosol | 1.1.1.88 | - | -
ATP:(R)-5-phosphomevalonate phosphotransferase | ATP + 5-phosphomevalonate ⇌ ADP + 5-diphosphomevalonate | cytosol | 2.7.4.2 | - | -
ATP:(R)-5-diphosphomevalonate carboxy-lyase (dehydrating) | ATP + 5-diphosphomevalonate → ADP + Phosphate + CO2 + Isopentenyldiphosphate | cytosol | 4.1.1.33 | - | -
Isopentenyl-diphosphate delta3-delta2-isomerase | Isopentenyldiphosphate ⇌ DMAPP | cytosol | 5.3.3.2 | - | -
Dimethylallyl-diphosphate:isopentenyl-diphosphate | Isopentenyldiphosphate + DMAPP → PPi + Geranyldiphosphate | cytosol | 2.5.1.1, 2.5.1.10, 2.5.1.29 | - | -
Geranyl-diphosphate:isopentenyl-diphosphate geranyltrans-transferase | Isopentenyldiphosphate + Geranyldiphosphate → PPi + Farnesyldiphosphate | cytosol | 2.5.1.1, 2.5.1.10, 2.5.1.29 | - | -
trans,trans-Farnesyl-diphosphate:isopentenyl-diphosphate | Isopentenyldiphosphate + Farnesyldiphosphate → PPi + Geranylgeranyl diphosphate | cytosol | 2.5.1.29 | - | -
decaprenyl synthase | 7 Isopentenyldiphosphate + Farnesyldiphosphate → 7 PPi + all trans Decaprenyl diphosphate | cytosol | 2.5.1.91 | - | -
di-trans,poly-cis-Decaprenyl-diphosphate:isopentenyl-diphosphate | 7 Isopentenyldiphosphate + trans,trans,cis-Geranylgeranyl diphosphate → 7 PPi + Bactoprenyl diphosphate | cytosol | 2.5.1.31 | - | -
CTP: 2-C-Methyl-D-erythritol 4-phosphate cytidylyltransferase | CTP + 2-C-methyl-D-erythritol4-phosphate ⇌ PPi + 4--cytidine5-diphospho-2-C-methyl-D-erythritol | cytosol | 2.7.7.60 | - | -
ATP: 4-(Cytidine 5'-diphospho)-2-C-methyl-D-erythritol | ATP + 4--cytidine5-diphospho-2-C-methyl-D-erythritol ⇌ ADP + 2-phospho-4--cytidine5-diphospho-2-C-methyl-D-erythritol | cytosol | 2.7.1.148 | - | -
2-Phospho-4-(cytidine 5'-diphospho)-2-C-methyl-D-erythritol | CMP + 2-C-methyl-D-erythritol2-4-cyclodiphosphate → 2-phospho-4--cytidine5-diphospho-2-C-methyl-D-erythritol | cytosol | 4.6.1.12 | - | -
1-Deoxy-D-xylulose-5-phosphate isomeroreductase | NADP + 2-C-methyl-D-erythritol4-phosphate ⇌ NADPH + H+ + 1-deoxy-D-xylulose5-phosphate | cytosol | 1.1.1.267 | - | -
(E)-4-hydroxy-3-methylbut-2-en-1-yl-diphosphate:oxidized ferredoxinoxidoreductase (hydrating) | 2-C-methyl-D-erythritol2-4-cyclodiphosphate + 2 Reducedferredoxin ⇌ H2O + 1-Hydroxy-2-methyl-2-butenyl 4-diphosphate + 2 Oxidizedferredoxin | cytosol | 1.17.7.1 | - | -
isopentenyl-diphosphate:NAD(P)+ oxidoreductase | NADPH + H+ + 1-Hydroxy-2-methyl-2-butenyl 4-diphosphate → H2O + NADP + Isopentenyldiphosphate | cytosol | 1.17.1.2 | - | -
1-hydroxy-2-methyl-2-(E)-butenyl 4-diphosphate reductase (dmpp) | NADH + H+ + 1-Hydroxy-2-methyl-2-butenyl 4-diphosphate → H2O + NAD + DMAPP | cytosol | 1.17.1.2 | - | -